One subsystem of Lactobacillus plantarum strain I08 (Tjmoutinho/Lactobacillus), a genome-scale metabolic model of Lactiplantibacillus plantarum: 22 reactions and 42 genes.
The model file names no subsystems; reactions are grouped by the subsystem or pathway that their identifiers have in BiGG, VMH, KEGG or MetaCyc, so a group may be only a fragment of its pathway.

reaction | equation | compartment | EC | gene rule | PMID
ATP:oxaloacetate carboxy-lyase (transphosphorylating;phosphoenolpyruvate-forming) | ATP + Oxaloacetate -> ADP + CO2 + Phosphoenolpyruvate | cytosol | 4.1.1.49 | 1590_._340_._peg_._26 | -
ITP:oxaloacetate carboxy-lyase (adding ITP; phosphoenolpyruvate-forming) | Oxaloacetate + ITP <-> CO2 + Phosphoenolpyruvate + IDP | cytosol | 4.1.1.32 | 1590_._340_._peg_._621 | -
ATP:pyruvate 2-O-phosphotransferase | ATP + Pyruvate <-> ADP + Phosphoenolpyruvate + H+ | cytosol | 2.7.1.40 | 1590_._340_._peg_._1149 | -
2-phospho-D-glycerate hydro-lyase (phosphoenolpyruvate-forming) | 2-Phospho-D-glycerate <-> H2O + Phosphoenolpyruvate | cytosol | 4.2.1.11 | 1590_._340_._peg_._1018 or 1590_._340_._peg_._1129 | -
Salicin 6-phosphate glucohydrolase | H2O + Salicin-6P -> beta-D-Glucose 6-phosphate + Saligenin | cytosol | 3.2.1.86 | (1590_._340_._peg_._107 or 1590_._340_._peg_._110 or 1590_._340_._peg_._111 or 1590_._340_._peg_._1255 or 1590_._340_._peg_._1759 or 1590_._340_._peg_._1965 or 1590_._340_._peg_._1966 or 1590_._340_._peg_._2166 or 1590_._340_._peg_._2238 or 1590_._340_._peg_._2800) or (1590_._340_._peg_._107 or 1590_._340_._peg_._110 or 1590_._340_._peg_._111 or 1590_._340_._peg_._1255 or 1590_._340_._peg_._1759 or 1590_._340_._peg_._1965 or 1590_._340_._peg_._1966 or 1590_._340_._peg_._2166 or 1590_._340_._peg_._2238 or 1590_._340_._peg_._2800) | -
beta-D-Glucose 6-phosphate ketol-isomerase | beta-D-Glucose 6-phosphate <-> D-fructose-6-phosphate | cytosol | 5.3.1.9 | 1590_._340_._peg_._3147 | -
ATP:beta-D-glucose 6-phosphotransferase | ATP + beta-D-Glucose <-> ADP + H+ + beta-D-Glucose 6-phosphate | cytosol | 2.7.1.1, 2.7.1.2 | 1590_._340_._peg_._584 | -
alpha-D-Glucose 6-phosphate ketol-isomerase | D-glucose-6-phosphate <-> beta-D-Glucose 6-phosphate | cytosol | 5.1.3.15, 5.3.1.9 | 1590_._340_._peg_._3147 | -
D-Glyceraldehyde-3-phosphate:NAD+ oxidoreductase(phosphorylating) | NAD + Phosphate + Glyceraldehyde3-phosphate <-> NADH + H+ + 1,3-Bisphospho-D-glycerate | cytosol | 1.2.1.12, 1.2.1.59 | 1590_._340_._peg_._1015 | -
ATP:3-phospho-D-glycerate 1-phosphotransferase | ATP + 3-Phosphoglycerate <-> ADP + 1,3-Bisphospho-D-glycerate | cytosol | 2.7.2.3 | 1590_._340_._peg_._1016 | -
GTP:oxaloacetate carboxy-lyase (adding GTP;phosphoenolpyruvate-forming) | Oxaloacetate + GTP -> CO2 + GDP + Phosphoenolpyruvate | cytosol | 4.1.1.32 | 1590_._340_._peg_._621 | -
(S)-Lactate:NAD+ oxidoreductase | NAD + L-Lactate <-> NADH + Pyruvate + H+ | cytosol | 1.1.1.27 | (1590_._340_._peg_._1617 or 1590_._340_._peg_._2518 or 1590_._340_._peg_._2772 or 1590_._340_._peg_._2844 or 1590_._340_._peg_._3137) or (1590_._340_._peg_._1617 or 1590_._340_._peg_._2518 or 1590_._340_._peg_._2772 or 1590_._340_._peg_._2844 or 1590_._340_._peg_._3137) | -
pyruvate:thiamin diphosphate acetaldehydetransferase (decarboxylating) | Pyruvate + TPP + H+ -> CO2 + 2-Hydroxyethyl-ThPP | cytosol | 1.2.4.1, 2.2.1.6, 4.1.1.1 | 1590_._340_._peg_._1542 or (1590_._340_._peg_._1417 and 1590_._340_._peg_._1418) | -
2-(alpha-Hydroxyethyl)thiamine diphosphate:lipoamide | Lipoamide + 2-Hydroxyethyl-ThPP <-> TPP + S-Acetyldihydrolipoamide | cytosol | 1.2.4.1 | 1590_._340_._peg_._1417 and 1590_._340_._peg_._1418 | -
acetyl-CoA:enzyme N6-(dihydrolipoyl)lysine S-acetyltransferase | Acetyl-CoA + Dihydrolipoamide <-> CoA + S-Acetyldihydrolipoamide | cytosol | 2.3.1.12 | 1590_._340_._peg_._1416 | -
D-glyceraldehyde-3-phosphate aldose-ketose-isomerase | Glyceraldehyde3-phosphate <-> Glycerone-phosphate | cytosol | 5.3.1.1 | 1590_._340_._peg_._1017 | -
Arbutin 6-phosphate glucohydrolase | H2O + Arbutin-6P -> Quinol + beta-D-Glucose 6-phosphate | cytosol | 3.2.1.86 | (1590_._340_._peg_._107 or 1590_._340_._peg_._110 or 1590_._340_._peg_._111 or 1590_._340_._peg_._1255 or 1590_._340_._peg_._1759 or 1590_._340_._peg_._1965 or 1590_._340_._peg_._1966 or 1590_._340_._peg_._2166 or 1590_._340_._peg_._2238 or 1590_._340_._peg_._2800) or (1590_._340_._peg_._107 or 1590_._340_._peg_._110 or 1590_._340_._peg_._111 or 1590_._340_._peg_._1255 or 1590_._340_._peg_._1759 or 1590_._340_._peg_._1965 or 1590_._340_._peg_._1966 or 1590_._340_._peg_._2166 or 1590_._340_._peg_._2238 or 1590_._340_._peg_._2800) | -
2-Phospho-D-glycerate 2,3-phosphomutase | 2-Phospho-D-glycerate <-> 3-Phosphoglycerate | cytosol | 5.4.2.1, 5.4.2.11, 5.4.2.12 | 1590_._340_._peg_._3078 or 1590_._340_._peg_._898 | -
Ethanol:NAD+ oxidoreductase | NAD + Ethanol <-> NADH + H+ + Acetaldehyde | cytosol | 1.1.1.1, 1.1.1.71 | (1590_._340_._peg_._1290 or 1590_._340_._peg_._2041 or 1590_._340_._peg_._205 or 1590_._340_._peg_._511 or 1590_._340_._peg_._666) or (1590_._340_._peg_._1290 or 1590_._340_._peg_._2041 or 1590_._340_._peg_._205 or 1590_._340_._peg_._511 or 1590_._340_._peg_._666) | -
Acetaldehyde:NAD+ oxidoreductase | H2O + NAD + Acetaldehyde -> NADH + Acetate + 2 H+ | cytosol | 1.2.1.3, 1.2.1.5 | 1590_._340_._peg_._267 | -
alpha-D-Glucose 1-phosphate 1,6-phosphomutase | Glucose-1-phosphate <-> D-glucose-6-phosphate | cytosol | 5.4.2.2, 5.4.2.5 | 1590_._340_._peg_._994 or (1590_._340_._peg_._254 or 1590_._340_._peg_._281) | -
D-glucose 1-epimerase | D-Glucose <-> beta-D-Glucose | cytosol | 5.1.3.3 | 1590_._340_._peg_._3172 or 1590_._340_._peg_._89 | -

Subsystem: Glycolysis / Gluconeogenesis